output_orthofinder_from_HS (PaulineGHG/aucomana): 3,8-divinyl-chlorophyllide a biosynthesis III (aerobic, light independent)
Organism: an organism or community that the file does not name
3 reactions and 4 genes.

- uroporphyrinogen-III + 4 H+ → coproporphyrinogen III + 4 CO2 in the cytosol. uroporphyrinogen decarboxylase, encoded by EC042_4364.
- coproporphyrinogen III + 2 H+ + dioxygen → protoporphyrinogen IX + 2 CO2 + 2 H2O in the cytosol. coproporphyrinogen III oxidase, aerobic, encoded by EC042_2644.
- protoporphyrinogen IX + 3 dioxygen → protoporphyrin IX + 3 hydrogen peroxide in the cytosol. HemY protein, encoded by (EC042_4177) or (EC042_4228).

Genes: EC042_4177, EC042_4228, EC042_2644, EC042_4364